AGORA2 Bacillus subtilis str 168: Vitamin B12 metabolism
Organism: Bacillus subtilis str 168
14 reactions and 9 genes.

1. adenosylcobinamide amidohydrolase, EC 3.5.1.90
   adenosyl-cobyric acid + 1-Aminopropan-2-ol ⇌ Adenosyl cobinamide + H2O  (cytosol)
   Genes: g.423.peg.2991
   MetaNetX MNXR81558

2. Adenosyl cobinamide kinase, EC 2.7.1.156
   Adenosyl cobinamide + ATP → Adenosyl cobinamide phosphate + ADP + H+  (cytosol)
   Genes: g.423.peg.2496
   MetaNetX MNXR81559

3. Adenosyl cobinamide phosphate guanyltransferase, EC 2.7.1.156
   Adenosyl cobinamide phosphate + GTP + H+ → Adenosine-GDP-cobinamide + Diphosphate  (cytosol)
   MetaNetX MNXR356

4. Adenosylcobalamin 5-phosphate synthase, EC 3.1.3.73
   Adenosine-GDP-cobinamide + N1-(alpha-D-ribosyl)-5,6-dimethylbenzimidazole → Adenosylcobalamin + GMP + H+  (cytosol)
   MetaNetX MNXR81563

5. cob(I)alamin adenosyltransferase, EC 2.5.1.17
   ATP + Cob(I)alamin + H+ ⇌ Adenosylcobalamin + triphosphate(5-)  (cytosol)
   MetaNetX MNXR81874

6. Cobinamide adenyltransferase, EC 2.5.1.17
   ATP + Cobinamide + H+ ⇌ Adenosyl cobinamide + triphosphate(5-)  (cytosol)
   MetaNetX MNXR81868

7. Adenosyl cobinamide kinase (GTP), EC 2.7.1.156
   Adenosyl cobinamide + GTP → Adenosyl cobinamide phosphate + GDP + H+  (cytosol)
   Genes: g.423.peg.2496
   MetaNetX MNXR85460

8. cob(II)yrinic acid a,c-diamide reductase, EC 1.16.8.1
   2 Cob(II)yrinate a,c diamide + NADH → 2 Cob(I)yrinate a,c diamide + H+ + NAD+  (cytosol)
   Genes: 224308.1.peg.3321
   MetaNetX MNXR71302

9. cob(I)yrinic acid a,c-diamide adenosyltransferase, EC 2.5.1.17
   ATP + Cob(I)yrinate a,c diamide + H+ → Adenosyl cobyrinate diamide + triphosphate(5-)  (cytosol)
   Genes: 224308.113.3413_31.peg
   MetaNetX MNXR82082

10. alpha-ribazole 5-phosphate phosphatase, EC 3.1.3.-
   N1-(5-Phospho-alpha-D-ribosyl)-5,6-dimethylbenzimidazole + H2O → phosphate + N1-(alpha-D-ribosyl)-5,6-dimethylbenzimidazole  (cytosol)
   MetaNetX MNXR4671

11. S adenosyl L methionine uroporphyrinogen III C methyltransferase
   S-Adenosyl-L-methionine + Uroporphyrinogen III ⇌ S-Adenosyl-L-homocysteine + H+ + Precorrin 1  (cytosol)
   Genes: g.423.peg.2098 or g.423.peg.272
   MetaNetX MNXR5475

12. S adenosyl L methionine precorrin 1 C methyltransferase
   S-Adenosyl-L-methionine + Precorrin 1 ⇌ S-Adenosyl-L-homocysteine + dihydrosirohydrochlorin  (cytosol)
   Genes: g.423.peg.2098 or g.423.peg.272
   MetaNetX MNXR6043

13. sirohydrochlorin dehydrogenase (NAD), EC 1.3.1.76, 2.1.1.107
   dihydrosirohydrochlorin + NAD+ → H+ + NADH + sirohydrochlorin  (cytosol)
   Genes: 224308.113.1616_2.peg or 224308.113.1618_1.peg or 224308.113.328_2.peg
   MetaNetX MNXR69898

14. sirohydrochlorin ferrochelatase, EC 2.1.1.107, 1.3.1.76, 4.99.1.4
   Fe2+ + sirohydrochlorin → 3 H+ + Siroheme  (cytosol)
   MetaNetX MNXR69900

Genes: g.423.peg.2991, g.423.peg.2496, 224308.113.3413_31.peg, 224308.1.peg.3321, g.423.peg.2098, g.423.peg.272, 224308.113.1616_2.peg, 224308.113.1618_1.peg, 224308.113.328_2.peg